Peptide metabolism in Ewingella americana ATCC 33852
Subsystem of AGORA2 Ewingella americana ATCC 33852, a genome-scale metabolic model of Ewingella americana ATCC 33852, version 2.01. It holds 18 reactions and 7 genes.

- L-alanyl-L-aspartate + H2O <=> L-alanine + L-aspartate in the cytosol. Hydrolysis of L-alanyl-L-aspartate (EC 3.4.11.23), encoded by (GEAM_RS20690 or GEAM_RS14575) or GEAM_RS00495 or GEAM_RS05275 or GEAM_RS02680 or GEAM_RS04830 or GEAM_RS03215 or GEAM_RS04830.
- L-alanyl-L-glutamine + H2O <=> L-alanine + L-glutamine in the cytosol. Hydrolysis of L-alanyl-L-glutamine (EC 3.4.11.23), encoded by (GEAM_RS20690 or GEAM_RS14575) or GEAM_RS00495 or GEAM_RS05275 or GEAM_RS02680 or GEAM_RS04830 or GEAM_RS03215 or GEAM_RS04830.
- L-alanyl-L-glutamate + H2O <=> L-alanine + L-glutamate in the cytosol. Hydrolysis of L-alanyl-L-glutamate (EC 3.4.11.23), encoded by (GEAM_RS14575 or GEAM_RS20690) or GEAM_RS00495 or GEAM_RS05275 or GEAM_RS02680 or GEAM_RS04830 or GEAM_RS03215 or GEAM_RS04830.
- L-alanylglycine + H2O <=> L-alanine + Glycine in the cytosol. Hydrolysis of L-alanylglycine (EC 3.4.11.23), encoded by (GEAM_RS20690 or GEAM_RS14575) or GEAM_RS00495 or GEAM_RS05275 or GEAM_RS02680 or GEAM_RS04830 or GEAM_RS03215 or GEAM_RS04830.
- L-alanyl-L-histidine + H2O <=> L-alanine + L-histidine in the cytosol. Hydrolysis of L-alanyl-L-histidine (EC 3.4.11.23), encoded by (GEAM_RS20690 or GEAM_RS14575) or GEAM_RS00495 or GEAM_RS05275 or GEAM_RS02680 or GEAM_RS04830 or GEAM_RS03215 or GEAM_RS04830.
- L-alanyl-L-leucine + H2O <=> L-alanine + L-leucine in the cytosol. Hydrolysis of L-alanyl-L-leucine (EC 3.4.11.23), encoded by (GEAM_RS20690 or GEAM_RS14575) or GEAM_RS00495 or GEAM_RS05275 or GEAM_RS02680 or GEAM_RS04830 or GEAM_RS03215 or GEAM_RS04830.
- L-alanyl-L-threonine + H2O <=> L-alanine + L-threonine in the cytosol. Hydrolysis of L-alanyl-L-threonine (EC 3.4.11.23), encoded by (GEAM_RS14575 or GEAM_RS20690) or GEAM_RS00495 or GEAM_RS05275 or GEAM_RS02680 or GEAM_RS04830 or GEAM_RS03215 or GEAM_RS04830.
- H2O + L-methionyl-L-alanine <=> L-alanine + L-methionine in the cytosol. Hydrolysis of L-methionyl-L-alanine (EC 3.4.11.23), encoded by (GEAM_RS20690 or GEAM_RS14575) or GEAM_RS00495 or GEAM_RS05275 or GEAM_RS02680 or GEAM_RS04830 or GEAM_RS03215 or GEAM_RS04830.
- Glycyl-L-methionine + H2O <=> Glycine + L-methionine in the cytosol. Hydrolysis of Glycyl-L-methionine (EC 3.4.11.23), encoded by (GEAM_RS20690 or GEAM_RS14575) or GEAM_RS00495 or GEAM_RS05275 or GEAM_RS02680 or GEAM_RS04830 or GEAM_RS03215 or GEAM_RS04830.
- Glycyl-L-asparagine + H2O <=> L-asparagine + Glycine in the cytosol. Hydrolysis of Glycyl-L-asparagine (EC 3.4.11.23), encoded by (GEAM_RS20690 or GEAM_RS14575) or GEAM_RS00495 or GEAM_RS05275 or GEAM_RS02680 or GEAM_RS04830 or GEAM_RS03215 or GEAM_RS04830.
- Glycyl-L-aspartate + H2O <=> L-aspartate + Glycine in the cytosol. Hydrolysis of Glycyl-L-aspartate (EC 3.4.11.23), encoded by (GEAM_RS14575 or GEAM_RS20690) or GEAM_RS00495 or GEAM_RS05275 or GEAM_RS02680 or GEAM_RS04830 or GEAM_RS03215 or GEAM_RS04830.
- Glycyl-L-glutamine + H2O <=> L-glutamine + Glycine in the cytosol. Hydrolysis of Glycyl-L-glutamine (EC 3.4.11.23), encoded by (GEAM_RS20690 or GEAM_RS14575) or GEAM_RS00495 or GEAM_RS05275 or GEAM_RS02680 or GEAM_RS04830 or GEAM_RS03215 or GEAM_RS04830.
- Glycyl-L-glutamate + H2O <=> L-glutamate + Glycine in the cytosol. Hydrolysis of Glycyl-L-glutamate (EC 3.4.11.23), encoded by (GEAM_RS14575 or GEAM_RS20690) or GEAM_RS00495 or GEAM_RS05275 or GEAM_RS02680 or GEAM_RS04830 or GEAM_RS03215 or GEAM_RS04830.
- Glycylleucine + H2O <=> Glycine + L-leucine in the cytosol. Hydrolysis of Glycylleucine (EC 3.4.11.2), encoded by (GEAM_RS14575 or GEAM_RS20690) or GEAM_RS00495 or GEAM_RS05275 or GEAM_RS02680 or GEAM_RS04830 or GEAM_RS03215 or GEAM_RS04830.
- Glycylphenylalanine + H2O <=> Glycine + L-phenylalanine in the cytosol. Hydrolysis of Glycylphenylalanine (EC 3.4.11.2), encoded by (GEAM_RS14575 or GEAM_RS20690) or GEAM_RS00495 or GEAM_RS05275 or GEAM_RS02680 or GEAM_RS04830 or GEAM_RS03215 or GEAM_RS04830.
- Glycylproline + H2O <=> Glycine + L-proline in the cytosol. Hydrolysis of Prolylglycine (EC 3.4.13.18), encoded by (GEAM_RS14575 or GEAM_RS20690) or GEAM_RS00495 or GEAM_RS05275 or GEAM_RS02680 or GEAM_RS04830 or GEAM_RS03215 or GEAM_RS04830.
- Glycyl-L-tyrosine + H2O <=> Glycine + L-tyrosine in the cytosol. Hydrolysis of Glycyl-L-tyrosine (EC 3.4.11.23), encoded by (GEAM_RS14575 or GEAM_RS20690) or GEAM_RS00495 or GEAM_RS05275 or GEAM_RS02680 or GEAM_RS04830 or GEAM_RS03215 or GEAM_RS04830.
- Gly-Cys + H2O => L-cysteine + Glycine in the cytosol. Gly-Cys aminopeptidase, encoded by (GEAM_RS20690 or GEAM_RS14575) or GEAM_RS00495 or GEAM_RS05275 or GEAM_RS02680 or GEAM_RS04830 or GEAM_RS03215 or GEAM_RS04830.

Genes: GEAM_RS20690, GEAM_RS14575, GEAM_RS00495, GEAM_RS05275, GEAM_RS02680, GEAM_RS04830, GEAM_RS03215